One subsystem of 1290.137 (emmamglass/ProbioticsAndWomensHealth), a genome-scale metabolic model of Staphylococcus hominis: 67 reactions and 52 genes.
The model file names no subsystems; reactions are grouped by the subsystem or pathway that their identifiers have in BiGG, VMH, KEGG or MetaCyc, so a group may be only a fragment of its pathway.
The model names genes by KEGG entries, such as sscz:RN70_09610. These are probably homologs, not this organism's own genes.

1. Cytidine-5'-Monophosphate Phosphohydrolase, EC 3.1.3.5, 3.1.3.91
   CMP + H2O → Cytidine + Phosphate  (cytosol)
   Genes: sscz:RN70_09610 or bpus:UP12_04735 or bana:BARAN1_0251 or hyz:AXW84_04670 or shom:EGX58_03505

2. dCTP:cytidine 5'-phosphotransferase, EC 2.7.1.48
   dCTP + Cytidine ⇌ dCDP + CMP + H+  (cytosol)
   Genes: dva:DAD186_15460 or shom:EGX58_09970

3. dCTP:uridine 5'-phosphotransferase, EC 2.7.1.48
   Uridine + dCTP ⇌ H+ + UMP + dCDP  (cytosol)
   Genes: dva:DAD186_15460 or shom:EGX58_09970

4. Rxnqt-4150, EC 3.1.3.5
   UMP + H2O → Uridine + Phosphate  (cytosol)
   Genes: sscz:RN70_09610 or bpus:UP12_04735 or bana:BARAN1_0251 or hyz:AXW84_04670 or shom:EGX58_03505

5. ITP:uridine 5'-phosphotransferase, EC 2.7.1.48
   ITP + Uridine ⇌ IDP + H+ + UMP  (cytosol)
   Genes: dva:DAD186_15460 or shom:EGX58_09970

6. ITP:cytidine 5'-phosphotransferase, EC 2.7.1.48
   ITP + Cytidine ⇌ CMP + H+ + IDP  (cytosol)
   Genes: dva:DAD186_15460 or shom:EGX58_09970

7. Ump Kinase, EC 2.7.4.14, 2.7.4.22, 2.7.4.4
   ATP + H+ + UMP ⇌ UDP + ADP  (cytosol)
   Genes: shom:EGX58_00495 or shom:EGX58_10560

8. dUTP:uridine 5'-phosphotransferase, EC 2.7.1.48
   dUTP + Uridine ⇌ H+ + UMP + dUDP  (cytosol)
   Genes: dva:DAD186_15460 or shom:EGX58_09970

9. dGTP:uridine 5'-phosphotransferase, EC 2.7.1.48
   dGTP + Uridine ⇌ dGDP + H+ + UMP  (cytosol)
   Genes: dva:DAD186_15460 or shom:EGX58_09970

10. GTP:uridine 5'-phosphotransferase, EC 2.7.1.48
   GTP + Uridine ⇌ GDP + H+ + UMP  (cytosol)
   Genes: dva:DAD186_15460 or shom:EGX58_09970

11. UTP:uridine 5'-phosphotransferase, EC 2.7.1.48
   UTP + Uridine ⇌ UDP + H+ + UMP  (cytosol)
   Genes: dva:DAD186_15460 or shom:EGX58_09970

12. dTTP:uridine 5'-phosphotransferase, EC 2.7.1.48
   Uridine + TTP ⇌ H+ + UMP + dTDP  (cytosol)
   Genes: dva:DAD186_15460 or shom:EGX58_09970

13. ATP:uridine 5'-phosphotransferase, EC 2.7.1.48
   ATP + Uridine ⇌ ADP + H+ + UMP  (cytosol)
   Genes: dva:DAD186_15460 or shom:EGX58_09970

14. dATP:uridine 5'-phosphotransferase, EC 2.7.1.48
   dATP + Uridine ⇌ H+ + UMP + dADP  (cytosol)
   Genes: dva:DAD186_15460 or shom:EGX58_09970

15. dATP:cytidine 5'-phosphotransferase, EC 2.7.1.48
   dATP + Cytidine ⇌ dADP + CMP + H+  (cytosol)
   Genes: dva:DAD186_15460 or shom:EGX58_09970

16. Thymidylate Kinase, EC 2.7.4.12, 2.7.4.13, 2.7.4.9
   ATP + H+ + dTMP ⇌ dTDP + ADP  (cytosol)
   Genes: shom:EGX58_03955

17. dTTP:cytidine 5'-phosphotransferase, EC 2.7.1.48
   TTP + Cytidine ⇌ CMP + H+ + dTDP  (cytosol)
   Genes: dva:DAD186_15460 or shom:EGX58_09970

18. Dtdp Phosphotransferase, EC 2.7.4.6
   ATP + dTDP ⇌ ADP + TTP  (cytosol)
   Genes: shom:EGX58_10600

19. dGTP:cytidine 5'-phosphotransferase, EC 2.7.1.48
   dGTP + Cytidine ⇌ CMP + H+ + dGDP  (cytosol)
   Genes: dva:DAD186_15460 or shom:EGX58_09970

20. ATP:dUMP phosphotransferase, EC 2.7.4.4, 2.7.4.9
   ATP + H+ + dUMP ⇌ dUDP + ADP  (cytosol)
   Genes: shom:EGX58_03955

21. dUTP:cytidine 5'-phosphotransferase, EC 2.7.1.48
   dUTP + Cytidine ⇌ CMP + H+ + dUDP  (cytosol)
   Genes: dva:DAD186_15460 or shom:EGX58_09970

22. 2'-Deoxyuridine 5'-diphosphate:oxidized-thioredoxin, EC 1.17.4.1
   UDP + trdrd ⇌ H2O + dUDP + trdox  (cytosol)
   Genes: pzi:CWO85_01355 or shom:EGX58_02625 or shom:EGX58_02630

23. Dudp Phosphotransferase, EC 2.7.4.6
   ATP + dUDP ⇌ ADP + dUTP  (cytosol)
   Genes: shom:EGX58_10600

24. Dutp Pyrophosphatase, EC 3.6.1.19, 3.6.1.23
   H2O + dUTP → PPi + 2 H+ + dUMP  (cytosol)
   Genes: ntr:B0W44_04475 or shom:EGX58_00985 or sala:ESZ53_13140

25. 5'-Nucleotidase (Dump), EC 3.1.3.5
   dUMP + H2O → Deoxyuridine + Phosphate  (cytosol)
   Genes: sscz:RN70_09610 or bpus:UP12_04735 or bana:BARAN1_0251 or hyz:AXW84_04670 or shom:EGX58_03505 or gpb:HDN1F_31970

26. deoxyuridine:orthophosphate 2-deoxy-D-ribosyltransferase, EC 2.4.2.1, 2.4.2.23, 2.4.2.3
   Phosphate + Deoxyuridine ⇌ Uracil + deoxyribose-1-phosphate  (cytosol)
   Genes: shom:EGX58_07930 or shom:EGX58_07940

27. UMP diphosphorylase, EC 2.4.2.9
   Uracil + PRPP → PPi + H+ + UMP  (cytosol)
   Genes: shom:EGX58_00790 or shom:EGX58_08065

28. Uridine:Phosphate Alpha-D-Ribosyltransferase, EC 2.4.2.2, 2.4.2.3
   Phosphate + Uridine ⇌ Uracil + Ribose 1-phosphate  (cytosol)
   Genes: shom:EGX58_07940

29. Cytidine:orthophosphate alpha-D-ribosyltransferase, EC 2.4.2.2
   Cytosine + Ribose 1-phosphate → Phosphate + Cytidine  (cytosol)
   Genes: shom:EGX58_07940

30. UTP:cytidine 5'-phosphotransferase, EC 2.7.1.48
   UTP + Cytidine ⇌ UDP + CMP + H+  (cytosol)
   Genes: dva:DAD186_15460 or shom:EGX58_09970

31. ATP:cytidine 5'-phosphotransferase, EC 2.7.1.-, 2.7.1.213, 2.7.1.48
   ATP + Cytidine ⇌ ADP + CMP + H+  (cytosol)
   Genes: dva:DAD186_15460 or shom:EGX58_09970

32. GTP:cytidine 5'-phosphotransferase, EC 2.7.1.-, 2.7.1.48
   GTP + Cytidine ⇌ GDP + CMP + H+  (cytosol)
   Genes: dva:DAD186_15460 or shom:EGX58_09970

33. Cytidine Deaminase, EC 3.5.4.5
   H2O + H+ + Cytidine ⇌ NH3 + Uridine  (cytosol)
   Genes: shom:EGX58_10160

34. Thymidine:Phosphate Deoxy-Alpha-D-Ribosyltransferase, EC 2.4.2.2, 2.4.2.4
   Phosphate + Thymidine ⇌ deoxyribose-1-phosphate + Thymine  (cytosol)
   Genes: shom:EGX58_07940

35. 5-Methylcytosine aminohydrolase, EC 3.5.4.1
   5-Methylcytosine + H2O + H+ ⇌ Thymine + NH3  (cytosol)
   Genes: sfa:Sfla_2548

36. ATP:deoxyuridine 5'-phosphotransferase, EC 2.7.1.21
   ATP + Deoxyuridine ⇌ ADP + H+ + dUMP  (cytosol)
   Genes: shom:EGX58_08030

37. 5,10-Methylenetetrahydrofolate:dUMP C-methyltransferase, EC 2.1.1.45
   5-10-Methylenetetrahydrofolate + dUMP → dTMP + Dihydrofolate  (cytosol)
   Genes: shom:EGX58_10765

38. 5'-nucleotidase (dTMP), EC 3.1.3.35, 3.1.3.5
   dTMP + H2O → Thymidine + Phosphate  (cytosol)
   Genes: sscz:RN70_09610 or bpus:UP12_04735 or bana:BARAN1_0251 or hyz:AXW84_04670 or shom:EGX58_03505 or gpb:HDN1F_31970

39. ATP:thymidine 5'-phosphotransferase, EC 2.7.1.21
   Thymidine + ATP ⇌ dTMP + ADP + H+  (cytosol)
   Genes: shom:EGX58_08030

40. Dcmp Aminohydrolase, EC 3.5.4.12
   H2O + H+ + dCMP ⇌ NH3 + dUMP  (cytosol)
   Genes: shom:EGX58_10060

41. Deoxycytidine aminohydrolase, EC 3.5.4.14, 3.5.4.5
   H2O + H+ + Deoxycytidine ⇌ NH3 + Deoxyuridine  (cytosol)
   Genes: shom:EGX58_10160

42. Thioredoxin Reductase (Nadph), EC 1.6.4.5, 1.8.1.9
   trdox + NADPH + H+ ⇌ trdrd + NADP  (cytosol)
   Genes: tsm:ASU32_13775 or tfa:BW733_11380 or shom:EGX58_10550 or taci:TDSAC_0959 or metz:METMT2_0810 or shom:EGX58_02465 or kyr:CVV65_01460 or sphz:E3D81_00260

43. 2'-Deoxycytidine diphosphate:oxidized-thioredoxin 2'-oxidoreductase, EC 1.17.4.1
   CDP + trdrd ⇌ H2O + dCDP + trdox  (cytosol)
   Genes: pzi:CWO85_01355 or shom:EGX58_02625 or shom:EGX58_02630

44. Cytidylate Kinase, EC 2.7.4.14, 2.7.4.25
   ATP + H+ + dCMP ⇌ ADP + dCDP  (cytosol)
   Genes: shom:EGX58_10560

45. Dcdp Phosphotransferase, EC 2.7.4.6
   ATP + dCDP ⇌ ADP + dCTP  (cytosol)
   Genes: shom:EGX58_10600

46. CARBPSYN-RXN, EC 6.3.5.5
   H2O + 2 ATP + L-Glutamine + H2CO3 → Carbamoylphosphate + 2 ADP + Phosphate + L-Glutamate + 2 H+  (cytosol)
   Genes: haxi:HAALTHF_04080n or aarg:Aargi30884_09510 or shom:EGX58_00765 or shom:EGX58_00770

47. ASPCARBTRANS-RXN, EC 2.1.3.2
   L-Aspartate + Carbamoylphosphate → N-Carbamoyl-L-aspartate + Phosphate + H+  (cytosol)
   Genes: shom:EGX58_00780

48. Dihydroorotase, EC 3.5.2.3
   H+ + N-Carbamoyl-L-aspartate ⇌ H2O + S-Dihydroorotate  (cytosol)
   Genes: shom:EGX58_00775

49. Dihydroorotate Dehydrogenase (Ambiguous), EC 1.3.3.1, 1.3.98.1
   S-Dihydroorotate + O2 → H2O2 + Orotate  (cytosol)
   Genes: shom:EGX58_05985

50. OPRT, EC 2.4.2.10
   Orotidylic acid + PPi + H+ ⇌ Orotate + PRPP  (cytosol)
   Genes: shom:EGX58_00755

51. 2',3'-Cyclic UMP 3'-nucleotidohydrolase, EC 3.1.4.16
   2',3'-Cyclic UMP + H2O ⇌ 3'-UMP + H+  (cytosol)
   Genes: shom:EGX58_05455 or vte:BHY08_05060 or shom:EGX58_03505

52. 3'-nucleotidase (3'-UMP), EC 3.1.3.6
   H2O + 3'-UMP → Phosphate + Uridine  (cytosol)
   Genes: shom:EGX58_05455 or vte:BHY08_05060 or shom:EGX58_03505

53. 2',3'-Cyclic CMP 3'-nucleotidohydrolase, EC 3.1.4.16
   2',3'-Cyclic CMP + H2O ⇌ 3'-CMP + H+  (cytosol)
   Genes: shom:EGX58_05455 or vte:BHY08_05060 or shom:EGX58_03505

54. 3'-nucleotidase (3'-cMP), EC 3.1.3.6
   H2O + 3'-CMP → Phosphate + Cytidine  (cytosol)
   Genes: shom:EGX58_05455 or vte:BHY08_05060 or shom:EGX58_03505

55. Cytidylate Kinase, EC 2.7.4.14, 2.7.4.25
   ATP + CMP + H+ ⇌ CDP + ADP  (cytosol)
   Genes: shom:EGX58_10560

56. ATP:CDP phosphotransferase, EC 2.7.4.6
   ATP + CDP ⇌ ADP + CTP  (cytosol)
   Genes: shom:EGX58_10600

57. Cytidine-5'-Monophosphate Phosphoribohydrolase, EC 3.2.2.10
   H2O + CMP ⇌ Cytosine + alpha-D-Ribose 5-phosphate  (cytosol)
   Genes: thig:FE785_09640

58. Cytosine aminohydrolase, EC 3.5.4.1
   Cytosine + H2O + H+ → NH3 + Uracil  (cytosol)
   Genes: sfa:Sfla_2548

59. ODCase, EC 4.1.1.23
   H+ + Orotidylic acid → CO2 + UMP  (cytosol)
   Genes: shom:EGX58_00760

60. P1,P4-Bis(5'-Uridyl)-Tetraphosphate Uridylohydrolase, EC 3.6.1.17
   UppppU + H2O → UTP + H+ + UMP  (cytosol)
   Genes: lle:AYR59_03315

61. CTP synthase, EC 6.3.4.2
   H2O + ATP + L-Glutamine + UTP → ADP + Phosphate + L-Glutamate + CTP + 2 H+  (cytosol)
   Genes: shom:EGX58_07990 or hhm:BN341_18130

62. Utp:Ammonia Ligase (Adp-Forming), EC 6.3.4.2
   ATP + NH3 + UTP → ADP + Phosphate + CTP + 2 H+  (cytosol)
   Genes: shom:EGX58_07990 or hhm:BN341_18130

63. ATP:UDP phosphotransferase, EC 2.7.4.6
   ATP + UDP ⇌ ADP + UTP  (cytosol)
   Genes: shom:EGX58_10600

64. 3-Hydroxypropionate:Nadp+ Oxidoreductase, EC 1.1.1.-, 1.1.1.298
   Hydracrylic acid + NADP ⇌ NADPH + H+ + 3-Oxopropanoate  (cytosol)
   Genes: riv:Riv7116_2299

65. Atp:2'-Deoxy-5-Hydroxymethylcytidine-5'-Diphosphate Phosphotransferase, EC 2.7.4.6
   2'-Deoxy-5-hydroxymethylcytidine-5'-diphosphate + ATP ⇌ 2'-Deoxy-5-hydroxymethylcytidine-5'-triphosphate + ADP  (cytosol)
   Genes: shom:EGX58_10600

66. 5'-Nucleotidase (Dcmp), EC 3.1.3.-, 3.1.3.5
   dCMP + H2O → Deoxycytidine + Phosphate  (cytosol)
   Genes: sscz:RN70_09610 or bpus:UP12_04735 or bana:BARAN1_0251 or hyz:AXW84_04670 or shom:EGX58_03505 or gpb:HDN1F_31970

67. ATP:deoxycitidine 5'-phosphotransferase, EC 2.7.1.145, 2.7.1.74
   ATP + Deoxycytidine ⇌ ADP + H+ + dCMP  (cytosol)
   Genes: shom:EGX58_03380

Subsystem: Pyrimidine metabolism